# Cardiolipin Biosynthesis CL(13:0/13:0/i-16:0/19:0) (SMP0225401)

Organism: Homo sapiens
Category: Metabolite Pathway / Metabolic

## Description
Cardiolipin (CL) is an important component of the inner mitochondrial membrane where it constitutes about 20% of the total lipid composition. It is essential for the optimal function of numerous enzymes that are involved in mitochondrial energy metabolism (Wikipedia). Cardiolipin biosynthesis occurs mainly in the mitochondria, but there also exists an alternative synthesis route for CDP-diacylglycerol that takes place in the endoplasmic reticulum. This second route may supplement this pathway. All membrane-localized enzymes are coloured dark green in the image. First, dihydroxyacetone phosphate (or glycerone phosphate) from glycolysis is used by the cytosolic enzyme glycerol-3-phosphate dehydrogenase [NAD(+)] to synthesize sn-glycerol 3-phosphate. Second, the mitochondrial outer membrane enzyme glycerol-3-phosphate acyltransferase esterifies an acyl-group to the sn-1 position of sn-glycerol 3-phosphate to form 1-acyl-sn-glycerol 3-phosphate (lysophosphatidic acid or LPA). Third, the enzyme 1-acyl-sn-glycerol-3-phosphate acyltransferase converts LPA into phosphatidic acid (PA or 1,2-diacyl-sn-glycerol 3-phosphate) by esterifying an acyl-group to the sn-2 position of the glycerol backbone. PA is then transferred to the inner mitochondrial membrane to continue cardiolipin synthesis. Fourth, magnesium-dependent phosphatidate cytidylyltransferase catalyzes the conversion of PA into CDP-diacylglycerol. Fifth, CDP-diacylglycerol--glycerol-3-phosphate 3-phosphatidyltransferase synthesizes phosphatidylglycerophosphate (PGP). Sixth, phosphatidylglycerophosphatase and protein-tyrosine phosphatase dephosphorylates PGP to form phosphatidylglycerol (PG). Last, cardiolipin synthase catalyzes the synthesis of cardiolipin by transferring a phosphatidyl group from a second CDP-diacylglycerol to PG. It requires a divalent metal cation cofactor.

## References
PMID 16678169, PMID 21173190, PMID 22409430, PMID 18238778, PMID 16460752, PMID 24549054, PMID 7772607, PMID 14702039, PMID 17974005